Sucrose utilization in Staphylococcus aureus subsp. aureus JH9
Subsystem of Staphylococcus aureus subsp. aureus JH9 SEED model (ModelSEED/ProjectNotebooks), a genome-scale metabolic model of Staphylococcus aureus subsp. aureus JH9. It holds 3 reactions and 2 genes.

reaction | equation | compartment | EC | gene rule | PMID
Raffinose fructohydrolase | H2O + Melitose <=> D-Fructose + Melibiose | cytosol | 3.2.1.26 | peg.1333 | -
ATP:D-fructose 6-phosphotransferase | ATP + D-Fructose <=> ADP + D-fructose-6-phosphate | cytosol | 2.7.1.1 | peg.1332 | -
Sucrose 6-phosphate fructohydrolase | H2O + 6-Phosphosucrose <=> D-glucose-6-phosphate + D-Fructose | cytosol | 3.2.1.26 | peg.1333 | -